One subsystem of AGORA2 Streptococcus agalactiae GB00002, a genome-scale metabolic model of Streptococcus agalactiae GB00002, version 2.01: 10 reactions and 18 genes.

1. tRNA uracil 4-sulfurtransferase
   Adenylyl-[ThiS protein] + S-sulfanylcysteine-[IscS protein] + NADPH <-> AMP + HS-[IscS protein] + NADP+ + Thiocarboxy-[ThiS protein]  (cytosol)
   Genes: 1154891.3.702_21.peg

2. thiazole phosphate synthesis
   ATP + L-cysteine + 1-deoxy-D-xylulose 5-phosphate + L-tyrosine -> 4-Hydroxy-benzyl alcohol + 4-Methyl-5-(2-phosphoethyl)-thiazole + L-alanine + AMP + CO2 + H2O + H+ + Diphosphate  (cytosol)
   Genes: unknown genes and (SAG0300_RS113795 or WP_000639602.1 or WP_000638895.1 or WP_000173346.1 or WP_000863499.1) and unknown genes
   MetaNetX MNXR69971

3. thiamine-phosphate diphosphorylase, EC 2.5.1.3
   2-Methyl-4-amino-5-hydroxymethylpyrimidine diphosphate + 4-Methyl-5-(2-phosphoethyl)-thiazole + H+ -> Diphosphate + Thiamin monophosphate  (cytosol)
   Genes: SAG0300_RS114975
   MetaNetX MNXR55960

4. thiamine-phosphate kinase, EC 2.7.4.16
   ATP + Thiamin monophosphate -> ADP + Thiamine diphosphate  (cytosol)
   Genes: WP_000241520.1 or SAG0300_RS119480

5. Thiamine-phosphate diphosphorylase
   2-Methyl-4-amino-5-hydroxymethylpyrimidine diphosphate + 4-Methyl-5-[2-(phosphonooxy)ethyl]-1,3-thiazole-2-carboxylate + 2 H+ <-> CO2 + Diphosphate + Thiamin monophosphate  (cytosol)
   Genes: 1154891.3.960_5.peg

6. Thiamin Pyrophosphokinase (Ec 2.7.6.2)
   ATP + Thiamin -> AMP + H+ + Thiamine diphosphate  (cytosol)
   Genes: SAG0300_RS116480
   KEGG R00619; MetaNetX MNXR104886

7. thiaminase, EC 3.5.99.2
   H2O + Thiamin -> 4-Amino-5-hydroxymethyl-2-methylpyrimidine + 4-Methyl-5-(2-hydroxyethyl)-thiazole + H+  (cytosol)
   Genes: SAG0300_RS0110050 or (SAG0300_RS115160 or WP_001263956.1)
   MetaNetX MNXR5106

8. hydroxymethylpyrimidine kinase (ATP), EC 2.7.1.49
   4-Amino-5-hydroxymethyl-2-methylpyrimidine + ATP -> 4-Amino-2-methyl-5-phosphomethylpyrimidine + ADP + H+  (cytosol)
   Genes: SAG0300_RS114985
   MetaNetX MNXR2985

9. phosphomethylpyrimidine kinase, EC 2.7.4.7
   4-Amino-2-methyl-5-phosphomethylpyrimidine + ATP -> 2-Methyl-4-amino-5-hydroxymethylpyrimidine diphosphate + ADP  (cytosol)
   Genes: 1154891.3.958_18.peg
   MetaNetX MNXR69768

10. hydroxyethylthiazole kinase, EC 2.7.1.50
   4-Methyl-5-(2-hydroxyethyl)-thiazole + ATP -> 4-Methyl-5-(2-phosphoethyl)-thiazole + ADP + H+  (cytosol)
   Genes: WP_000280427.1 or SAG0300_RS114980
   MetaNetX MNXR2946

Genes: WP_000280427.1, SAG0300_RS114980, SAG0300_RS114985, 1154891.3.958_18.peg, 1154891.3.702_21.peg, SAG0300_RS113795, WP_000639602.1, WP_000638895.1, WP_000173346.1, WP_000863499.1, SAG0300_RS116480, SAG0300_RS0110050, SAG0300_RS115160, WP_001263956.1, WP_000241520.1, SAG0300_RS119480, SAG0300_RS114975, 1154891.3.960_5.peg

Subsystem: Thiamine metabolism